Fatty acid biosynthesis in Intrasporangium chromatireducens Q5-1
Subsystem of 584657.9 (emmamglass/ProbioticsAndWomensHealth), a genome-scale metabolic model of Intrasporangium chromatireducens Q5-1. It holds 32 reactions and 40 genes.
The model file names no subsystems; reactions are grouped by the subsystem or pathway that their identifiers have in BiGG, VMH, KEGG or MetaCyc, so a group may be only a fragment of its pathway.
Identifiers like ros:CTJ15_06045 are KEGG genes, often of other species, which seem to stand in for this genome's matching genes.

1. (3R)-3-Hydroxypalmitoyl-[acyl-carrier-protein]:NADP+ oxidoreductase, EC 1.1.1.100, 2.3.1.85, 2.3.1.86
   R-3-hydroxypalmitoyl-acyl-carrierprotein- + NADP + 2 H+ <=> 3-oxohexadecanoyl-acp + NADPH  (cytosol)
   Genes: ros:CTJ15_06045 or mfj:MFLOJ_10780 or brv:CFK39_10920 or dwd:DSCW_59070 or fsy:FsymDg_2012 or mkr:MKOR_27400 or nio:NITINOP_2516 or ica:Intca_1722 or cwo:Cwoe_2839 or ica:Intca_1889 or mfol:DXT68_01300 or sma:SAVERM_7259 or lea:GNG26_16395 or jme:EEW87_005730 or hqi:H9L05_06265 or dto:TOL2_C03820 or mpo:Mpop_4211 or pseq:AD006_17960

2. 3-oxoacyl-[acyl-carrier-protein] synthase, EC 2.3.1.179, 2.3.1.180, 2.3.1.41
   Myristoyl-ACP + Malonyl-acyl-carrierprotein- <=> CO2 + 3-oxohexadecanoyl-acp + ACP  (cytosol)
   Genes: ica:Intca_2065

3. FabD, EC 2.3.1.39, 2.3.1.85, 2.3.1.86
   H+ + Malonyl-CoA + ACP <=> Malonyl-acyl-carrierprotein- + CoA  (cytosol)
   Genes: ica:Intca_2062

4. 3-oxo-hexanoyl-[acyl-carrier protein] synthase, EC 2.3.1.179, 2.3.1.180, 2.3.1.41
   Butyryl-ACP + Malonyl-acyl-carrierprotein- <=> CO2 + 3-Oxohexanoyl-[acp] + ACP  (cytosol)
   Genes: ica:Intca_2065

5. 3-Hydroxyhexanoyl-[Acyl-Carrier Protein] Reductase, EC 1.1.1.100, 2.3.1.85, 2.3.1.86
   D-3-Hydroxyhexanoyl-[acp] + NADP <=> 3-Oxohexanoyl-[acp] + NADPH  (cytosol)
   Genes: ros:CTJ15_06045 or mfj:MFLOJ_10780 or brv:CFK39_10920 or dwd:DSCW_59070 or fsy:FsymDg_2012 or mkr:MKOR_27400 or nio:NITINOP_2516 or ica:Intca_1722 or cwo:Cwoe_2839 or ica:Intca_1889 or mfol:DXT68_01300 or sma:SAVERM_7259 or lea:GNG26_16395 or jme:EEW87_005730 or hqi:H9L05_06265 or dto:TOL2_C03820 or mpo:Mpop_4211 or pseq:AD006_17960

6. 3-oxo-decanoyl-[acyl-carrier protein] synthase, EC 2.3.1.179, 2.3.1.180, 2.3.1.41
   Octanoyl-ACP + Malonyl-acyl-carrierprotein- <=> CO2 + 3-oxodecanoyl-acp + ACP  (cytosol)
   Genes: ica:Intca_2065

7. (3R)-3-Hydroxydecanoyl-[acyl-carrier-protein]:NADP+ oxidoreductase, EC 1.1.1.100, 2.3.1.85, 2.3.1.86
   (R)-3-Hydroxydecanoyl-[acyl-carrier protein] + NADP <=> 3-oxodecanoyl-acp + NADPH + H+  (cytosol)
   Genes: ros:CTJ15_06045 or mfj:MFLOJ_10780 or brv:CFK39_10920 or dwd:DSCW_59070 or fsy:FsymDg_2012 or mkr:MKOR_27400 or nio:NITINOP_2516 or ica:Intca_1722 or cwo:Cwoe_2839 or ica:Intca_1889 or mfol:DXT68_01300 or sma:SAVERM_7259 or lea:GNG26_16395 or jme:EEW87_005730 or hqi:H9L05_06265 or dto:TOL2_C03820 or mpo:Mpop_4211 or pseq:AD006_17960

8. Beta-Ketoacyl-Acp Synthetase, EC 2.3.1.179, 2.3.1.180, 2.3.1.41
   Dodecanoyl-ACP + Malonyl-acyl-carrierprotein- <=> CO2 + 3-oxotetradecanoyl-acp + ACP  (cytosol)
   Genes: ica:Intca_2065

9. 3-Oxo-Meristoyl-[Acyl-Carrier Protein] Reductase, EC 1.1.1.100, 2.3.1.85, 2.3.1.86
   HMA + NADP <=> 3-oxotetradecanoyl-acp + NADPH  (cytosol)
   Genes: ros:CTJ15_06045 or mfj:MFLOJ_10780 or brv:CFK39_10920 or dwd:DSCW_59070 or fsy:FsymDg_2012 or mkr:MKOR_27400 or nio:NITINOP_2516 or ica:Intca_1722 or cwo:Cwoe_2839 or ica:Intca_1889 or mfol:DXT68_01300 or sma:SAVERM_7259 or lea:GNG26_16395 or jme:EEW87_005730 or hqi:H9L05_06265 or dto:TOL2_C03820 or mpo:Mpop_4211 or pseq:AD006_17960

10. 3-oxo-octanoyl-[acyl-carrier protein] synthase, EC 2.3.1.179, 2.3.1.180, 2.3.1.41
   Hexanoyl-ACP + H+ + Malonyl-acyl-carrierprotein- <=> CO2 + 3-oxooctanoyl-acp + ACP  (cytosol)
   Genes: ica:Intca_2065

11. (3R)-3-Hydroxyoctanoyl-[acyl-carrier-protein]:NADP+ oxidoreductase, EC 1.1.1.100, 2.3.1.85, 2.3.1.86
   (R)-3-Hydroxyoctanoyl-[acyl-carrier protein] + NADP <=> 3-oxooctanoyl-acp + NADPH + H+  (cytosol)
   Genes: ros:CTJ15_06045 or mfj:MFLOJ_10780 or brv:CFK39_10920 or dwd:DSCW_59070 or fsy:FsymDg_2012 or mkr:MKOR_27400 or nio:NITINOP_2516 or ica:Intca_1722 or cwo:Cwoe_2839 or ica:Intca_1889 or mfol:DXT68_01300 or sma:SAVERM_7259 or lea:GNG26_16395 or jme:EEW87_005730 or hqi:H9L05_06265 or dto:TOL2_C03820 or mpo:Mpop_4211 or pseq:AD006_17960

12. Acetoacetyl-[Acyl-Carrier Protein] Synthase, EC 2.3.1.179, 2.3.1.180, 2.3.1.41
   Acetyl-ACP + Malonyl-acyl-carrierprotein- <=> CO2 + Acetoacetyl-ACP + ACP  (cytosol)
   Genes: ica:Intca_2065

13. (3R)-3-Hydroxybutanoyl-[acyl-carrier protein]:NADP+ oxidoreductase, EC 1.1.1.100, 2.3.1.85, 2.3.1.86
   (R)-3-Hydroxybutanoyl-[acyl-carrier protein] + NADP <=> Acetoacetyl-ACP + NADPH  (cytosol)
   Genes: ros:CTJ15_06045 or mfj:MFLOJ_10780 or brv:CFK39_10920 or dwd:DSCW_59070 or fsy:FsymDg_2012 or mkr:MKOR_27400 or nio:NITINOP_2516 or ica:Intca_1722 or cwo:Cwoe_2839 or ica:Intca_1889 or mfol:DXT68_01300 or sma:SAVERM_7259 or lea:GNG26_16395 or jme:EEW87_005730 or hqi:H9L05_06265 or dto:TOL2_C03820 or mpo:Mpop_4211 or pseq:AD006_17960

14. 3-oxo-dodecanoyl-[acyl-carrier protein] synthase, EC 2.3.1.179, 2.3.1.180, 2.3.1.41
   Decanoyl-ACP + Malonyl-acyl-carrierprotein- <=> CO2 + 3-oxododecanoyl-acp + ACP  (cytosol)
   Genes: ica:Intca_2065

15. 3-Oxo-Dodecanoyl-[Acyl-Carrier Protein] Reductase, EC 1.1.1.100, 2.3.1.85, 2.3.1.86
   D-3-Hydroxydodecanoyl-[acp] + NADP <=> 3-oxododecanoyl-acp + NADPH  (cytosol)
   Genes: ros:CTJ15_06045 or mfj:MFLOJ_10780 or brv:CFK39_10920 or dwd:DSCW_59070 or fsy:FsymDg_2012 or mkr:MKOR_27400 or nio:NITINOP_2516 or ica:Intca_1722 or cwo:Cwoe_2839 or ica:Intca_1889 or mfol:DXT68_01300 or sma:SAVERM_7259 or lea:GNG26_16395 or jme:EEW87_005730 or hqi:H9L05_06265 or dto:TOL2_C03820 or mpo:Mpop_4211 or pseq:AD006_17960

16. 3-Oxoacyl-[Acyl-Carrier-Protein] Synthase Homolog, EC 2.3.1.-, 2.3.1.179, 2.3.1.41
   hexadecanoyl-acp + H+ + Malonyl-acyl-carrierprotein- <=> 3-Oxostearoyl-[acp] + CO2 + ACP  (cytosol)
   Genes: ica:Intca_2065

17. ACCOACr, EC 6.4.1.2
   ATP + Acetyl-CoA + H2CO3 => Malonyl-CoA + ADP + Phosphate + H+  (cytosol)
   Genes: ica:Intca_1228 or mich:FJK98_00255 or tro:trd_1699 or kyr:CVV65_02990 or lfr:LC40_0226 or cpel:CPEL_1404

18. Acyl-Coenzyme A Ligase, EC 6.2.1.3
   Palmitate + ATP + CoA => PPi + AMP + H+ + Palmitoyl-CoA  (cytosol)
   Genes: gej:A0V43_07685 or ele:Elen_2879 or ica:Intca_2220 or lfb:C1X05_10360 or bli:BL01325 or ica:Intca_3553 or ica:Intca_1975 or ica:Intca_1412 or ccup:BKK81_06375 or rid:RIdsm_05579 or sesp:BN6_39980 or ica:Intca_0363 or rpa:RPA0464

19. C-acyltransferase(decarboxylating, oxoacyl- and enoyl-reducing), EC 1.3.1.9, 2.3.1.86
   NAD + Myristoyl-ACP <=> (2E)-Tetradecenoyl-[acp] + NADH + 2 H+  (cytosol)
   Genes: aab:A4R43_12615

20. C-acyltransferase(decarboxylating, oxoacyl- and enoyl-reducing and, EC 1.3.1.10, 2.3.1.85
   NADP + Myristoyl-ACP <=> NADPH + 2 H+ + (2E)-Tetradecenoyl-[acp]  (cytosol)
   Genes: aab:A4R43_12615

21. Hexadecanoyl-[Acyl-Carrier Protein:Malonyl-Coa, EC 1.3.1.10, 2.3.1.85
   (2E)-Hexadecenoyl-[acp] + NADPH + H+ <=> NADP + hexadecanoyl-acp  (cytosol)
   Genes: aab:A4R43_12615

22. 2enoyl-acp reductase (c16:0), EC 1.3.1.9, 2.3.1.86
   NAD + hexadecanoyl-acp <=> NADH + H+ + (2E)-Hexadecenoyl-[acp]  (cytosol)
   Genes: aab:A4R43_12615

23. Enoyl-[Acyl-Carrier-Protein] Reductase (Nadph) (N-C8:0), EC 1.3.1.10, 1.3.1.39, 2.3.1.85
   (2E)-Octenoyl-[acp] + NADPH + H+ <=> NADP + Octanoyl-ACP  (cytosol)
   Genes: aab:A4R43_12615

24. Trans Oct-2-Enoyl-[Acp] Reductase, EC 1.3.1.9, 2.3.1.86
   NAD + Octanoyl-ACP <=> NADH + H+ + (2E)-Octenoyl-[acp]  (cytosol)
   Genes: aab:A4R43_12615

25. 2enoyl-acp reductase (c4:0), EC 1.3.1.9, 2.3.1.86
   NAD + Butyryl-ACP <=> But-2-enoyl-[acyl-carrier protein] + NADH + 2 H+  (cytosol)
   Genes: aab:A4R43_12615

26. Enoyl-[Acyl-Carrier-Protein] Reductase (Nadph) (N-C4:0), EC 1.3.1.10
   NADPH + 2 H+ + But-2-enoyl-[acyl-carrier protein] <=> NADP + Butyryl-ACP  (cytosol)
   Genes: aab:A4R43_12615

27. Trans Dodec-2-Enoyl-[Acp] Reductase, EC 1.3.1.9, 2.3.1.86
   NAD + Dodecanoyl-ACP <=> (2E)-Dodecenoyl-[acp] + NADH + 2 H+  (cytosol)
   Genes: aab:A4R43_12615

28. Enoyl-[Acyl-Carrier-Protein] Reductase (Nadph) (N-C12:0), EC 1.3.1.10, 1.3.1.39, 2.3.1.85
   NADPH + 2 H+ + (2E)-Dodecenoyl-[acp] <=> NADP + Dodecanoyl-ACP  (cytosol)
   Genes: aab:A4R43_12615

29. 2enoyl-acp reductase (c10:0), EC 1.3.1.9, 2.3.1.86
   NAD + Decanoyl-ACP <=> (2E)-Decenoyl-[acp] + NADH + 2 H+  (cytosol)
   Genes: aab:A4R43_12615

30. Enoyl-[Acyl-Carrier-Protein] Reductase (Nadph) (N-C10:0), EC 1.3.1.10, 2.3.1.85
   NADPH + 2 H+ + (2E)-Decenoyl-[acp] <=> NADP + Decanoyl-ACP  (cytosol)
   Genes: aab:A4R43_12615

31. Enoyl-[Acyl-Carrier-Protein] Reductase (Nadph) (N-C6:0), EC 1.3.1.10, 1.3.1.39, 2.3.1.85
   (2E)-Hexenoyl-[acp] + NADPH + H+ <=> NADP + Hexanoyl-ACP  (cytosol)
   Genes: aab:A4R43_12615

32. Trans Hex-2-Enoyl-[Acp]-Reductase, EC 1.3.1.9, 2.3.1.86
   NAD + Hexanoyl-ACP <=> NADH + H+ + (2E)-Hexenoyl-[acp]  (cytosol)
   Genes: aab:A4R43_12615